Path2Models BMID000000141009: Galactose metabolism
Organism: Thermovirga lienii (strain ATCC BAA-1197 / DSM 17291 / Cas60314)
8 reactions and 6 genes.
The model assigns no subsystems; reactions are grouped by the KEGG pathway of their KEGG reaction, so a group may be only a fragment of its pathway. Arrows are two-way because the pipeline did not curate directions.

1. alpha-D-Glucose 1-phosphate 1,6-phosphomutase (MNXR34277_i), EC 5.4.2.10, 5.4.2.2, 5.4.2.5, 5.4.2.6, 5.4.2.8
   alpha-D-glucose 6-phosphate(2-) ⇌ alpha-D-glucose 1-phosphate(2-)  (intracellular)
   Genes: Tlie_1572

2. UTP:alpha-D-glucose-1-phosphate uridylyltransferase (MNXR37123_i), EC 2.7.7.9
   H(+) + diphosphate(3-) + UDP-D-glucose(2-) ⇌ H(+) + UTP (3-) + alpha-D-glucose 1-phosphate(2-)  (intracellular)
   Genes: Tlie_0762 or MetaCyc_GH7T_781_MONOMER

3. UTP:D-Tagatose 6-phosphate 1-phosphotransferase (MNXR59464_i), EC 2.7.1.11
   2 H(+) + D-tagatose 1,6-bisphosphate + UDP ⇌ UTP (3-) + D-tagatofuranose 6-phosphate(2-)  (intracellular)
   Genes: Tlie_0575

4. ATP:D-tagatose-6-phosphate 1-phosphotransferase (MNXR4173_i), EC 2.7.1.11, 2.7.1.144, 2.7.1.145, 2.7.1.56
   H(+) + D-tagatose 1,6-bisphosphate + ADP ⇌ ATP + D-tagatofuranose 6-phosphate(2-)  (intracellular)
   Genes: Tlie_0575

5. CTP:D-Tagatose 6-phosphate 1-phosphotransferase (MNXR59463_i), EC 2.7.1.11
   2 H(+) + D-tagatose 1,6-bisphosphate + CDP ⇌ CTP(3-) + D-tagatofuranose 6-phosphate(2-)  (intracellular)
   Genes: Tlie_0575

6. ITP:D-Tagatose 6-phosphate 1-phosphotransferase (MNXR59465_i), EC 2.7.1.11
   2 H(+) + D-tagatose 1,6-bisphosphate + IDP ⇌ ITP(3-) + D-tagatofuranose 6-phosphate(2-)  (intracellular)
   Genes: Tlie_0575

7. UTP:alpha-D-galactose-1-phosphate uridylyltransferase (MNXR55540_i), EC 2.7.7.10
   H(+) + diphosphate(3-) + UDP-alpha-D-galactose ⇌ H(+) + UTP (3-) + alpha-D-galactose 1-phosphate(2-)  (intracellular)
   Genes: MetaCyc_GH7T_781_MONOMER

8. UDP-glucose 4-epimerase (MNXR55998_i), EC 5.1.3.2
   UDP-D-glucose(2-) ⇌ UDP-alpha-D-galactose  (intracellular)
   Genes: Tlie_1271 or MetaCyc_GH7T_1324_MONOMER